SRR9274689.asm1 (Gibbons-Lab/2021_microbiome_course_data): Heavy Metal Tolerance
Organism: an organism or community that the file does not name
4 reactions and 3 genes.
The model file names no subsystems; reactions are grouped by the subsystem or pathway that their identifiers have in BiGG, VMH, KEGG or MetaCyc, so a group may be only a fragment of its pathway.

reaction | equation | compartment | EC | gene rule | PMID
CD2t5: Cadmium  Cd2  transport out via proton antiport  cytosolexternal | Cadmium [cytosol] + H+ [periplasm] → Cadmium [extracellular space] + H+ [cytosol] | several | - | k141_167_19 and k141_45_30 and k141_45_31 | -
CD2t6: Cadmium  Cd2  transport out via proton antiport  periplasmexternal | Cadmium [periplasm] + H+ [periplasm] → Cadmium [extracellular space] + H+ [cytosol] | several | - | k141_167_19 and k141_45_30 and k141_45_31 | -
ZN2t5: Zinc  Zn2  transport out via proton antiport  cytosolexternal | H+ [periplasm] + Zinc [cytosol] → H+ [cytosol] + Zinc [extracellular space] | several | - | k141_167_19 and k141_45_30 and k141_45_31 | -
ZN2t6: Zinc  Zn2  transport out via proton antiport  periplasmexternal | H+ [periplasm] + Zinc [periplasm] → H+ [cytosol] + Zinc [extracellular space] | several | - | k141_167_19 and k141_45_30 and k141_45_31 | -

Genes: k141_167_19, k141_45_30, k141_45_31